One subsystem of Path2Models BMID000000140953, a genome-scale metabolic model of Ralstonia solanacearum CFBP2957: 31 reactions and 35 genes.
The model assigns no subsystems; reactions are grouped by the KEGG pathway of their KEGG reaction, so a group may be only a fragment of its pathway. Arrows are two-way because the pipeline did not curate directions.

1. D-fructose-1,6-bisphosphate D-glyceraldehyde-3-phosphate-lyase (glycerone-phosphate-forming), EC 4.1.2.13
   D-fructofuranose 1,6-bisphosphate(4-) <=> D-glyceraldehyde 3-phosphate + glycerone phosphate  (intracellular)
   Genes: RCFBP_20901

2. D-glyceraldehyde-3-phosphate:NAD+ oxidoreductase (phosphorylating), EC 1.2.1.12, 1.2.1.13, 1.2.1.59
   H(+) + NADH(2-) + 3-phosphonato-D-glyceroyl phosphate(4-) <=> D-glyceraldehyde 3-phosphate + NAD(+) + phosphate  (intracellular)
   Genes: RCFBP_10700

3. D-glyceraldehyde-3-phosphate aldose-ketose-isomerase, EC 5.3.1.1
   glycerone phosphate <=> D-glyceraldehyde 3-phosphate  (intracellular)
   Genes: RCFBP_11324

4. D-glyceraldehyde-3-phosphate:NADP+ oxidoreductase (phosphorylating), EC 1.2.1.13, 1.2.1.59
   H(+) + 3-phosphonato-D-glyceroyl phosphate(4-) + NADPH <=> NADP(+) + D-glyceraldehyde 3-phosphate + phosphate  (intracellular)
   Genes: RCFBP_10700

5. Acetaldehyde:NADP+ oxidoreductase, EC 1.2.1.3, 1.2.1.4, 1.2.1.5
   H2O + NADP(+) + acetaldehyde <=> 2 H(+) + acetate + NADPH  (intracellular)
   Genes: RCFBP_10309 or RCFBP_11081 or RCFBP_21293

6. Acetaldehyde:NAD+ oxidoreductase, EC 1.17.1.4, 1.2.1.18, 1.2.1.19, 1.2.1.21, 1.2.1.22, 1.2.1.24, 1.2.1.28, 1.2.1.3, 1.2.1.31, 1.2.1.32, 1.2.1.36, 1.2.1.39, 1.2.1.41, 1.2.1.46, 1.2.1.47, 1.2.1.48, 1.2.1.5, 1.2.1.69, 1.2.1.8, 1.5.1.12
   H2O + acetaldehyde + NAD(+) <=> 2 H(+) + NADH(2-) + acetate  (intracellular)
   Genes: RCFBP_10309 or RCFBP_11081 or RCFBP_21293

7. Acetate:CoA ligase (AMP-forming), EC 6.2.1.1
   diphosphate(3-) + AMP + acetyl-CoA(4-) <=> CoA + acetate + ATP  (intracellular)
   Genes: RCFBP_11432

8. Acetate:CoA ligase (ADP-forming), EC 6.2.1.13
   CoA + acetate + ATP <=> acetyl-CoA(4-) + ADP + phosphate  (intracellular)
   Genes: RCFBP_11432

9. acetyl-CoA:enzyme N6-(dihydrolipoyl)lysine S-acetyltransferase, EC 2.3.1.12
   dihydrolipoylprotein + acetyl-CoA(4-) <=> CoA + [Dihydrolipoyllysine-residue acetyltransferase] S-acetyldihydrolipoyllysine  (intracellular)
   Genes: RCFBP_11607 or RCFBP_11805 or RCFBP_11606 or RCFBP_11609 or RCFBP_11803 or RCFBP_11804 or RCFBP_20156

10. R03270, EC 1.2.4.1
   H(+) + [Dihydrolipoyllysine-residue acetyltransferase] S-acetyldihydrolipoyllysine + Thiamine diphosphate <=> 2-Hydroxyethyl-ThPP + Enzyme N6-(lipoyl)lysine  (intracellular)
   Genes: RCFBP_11606 or RCFBP_11803 or RCFBP_11804 or RCFBP_11607 or RCFBP_11609 or RCFBP_11805 or RCFBP_20156

11. pyruvate:thiamin diphosphate acetaldehydetransferase (decarboxylating), EC 1.2.4.1, 2.2.1.6, 4.1.1.1
   H(+) + H(+) + pyruvate + Thiamine diphosphate <=> CO(2) + 2-Hydroxyethyl-ThPP  (intracellular)
   Genes: RCFBP_11606 or RCFBP_11803 or RCFBP_11804 or RCFBP_11312 or RCFBP_11313 or RCFBP_20077 or RCFBP_11607 or RCFBP_11609 or RCFBP_11805 or RCFBP_20156

12. GTP:oxaloacetate carboxy-lyase (adding GTP;phosphoenolpyruvate-forming), EC 4.1.1.32
   H(+) + oxaloacetate + GTP <=> CO(2) + GDP(2-) + phosphoenolpyruvate  (intracellular)
   Genes: RCFBP_21430 or RCFBP_11073

13. ITP:oxaloacetate carboxy-lyase (adding ITP; phosphoenolpyruvate-forming), EC 4.1.1.32, 4.1.1.49
   H(+) + CO(2) + phosphoenolpyruvate + IDP <=> ITP(3-) + oxaloacetate  (intracellular)
   Genes: RCFBP_21430 or RCFBP_11073

14. ATP:oxaloacetate carboxy-lyase (transphosphorylating;phosphoenolpyruvate-forming), EC 4.1.1.49
   CO(2) + ADP + phosphoenolpyruvate <=> ATP + oxaloacetate  (intracellular)
   Genes: RCFBP_11073 or RCFBP_21430

15. pyruvate:ferredoxin 2-oxidoreductase (CoA-acetylating), EC 1.2.7.-, 1.2.7.1
   H(+) + CO(2) + reduced ferredoxin + acetyl-CoA(4-) <=> CoA + oxidized ferredoxin + pyruvate  (intracellular)
   Genes: RCFBP_11606 or RCFBP_11607 or RCFBP_11609 or RCFBP_11803 or RCFBP_11804 or RCFBP_11805 or RCFBP_20156

16. ATP:pyruvate 2-O-phosphotransferase, EC 2.7.1.40
   pyruvate + ATP <=> H(+) + ADP + phosphoenolpyruvate  (intracellular)
   Genes: RCFBP_10194 or RCFBP_20902 or RCFBP_20222 or RCFBP_20012

17. 2-phospho-D-glycerate hydro-lyase (phosphoenolpyruvate-forming), EC 4.2.1.11
   H2O + phosphoenolpyruvate <=> 2-phospho-D-glycerate  (intracellular)
   Genes: RCFBP_20305

18. 2-Phospho-D-glycerate 2,3-phosphomutase, EC 5.4.2.1, 5.4.2.4
   3-phospho-D-glycerate <=> 2-phospho-D-glycerate  (intracellular)
   Genes: RCFBP_11369 or RCFBP_20983 or RCFBP_21134

19. enzyme N6-(dihydrolipoyl)lysine:NAD+ oxidoreductase, EC 1.8.1.4
   H(+) + NADH(2-) + Enzyme N6-(lipoyl)lysine <=> dihydrolipoylprotein + NAD(+)  (intracellular)
   Genes: RCFBP_11609 or RCFBP_20156 or RCFBP_20159 or RCFBP_11606 or RCFBP_11607 or RCFBP_11803 or RCFBP_11804 or RCFBP_11805

20. ethanol:NAD+ oxidoreductase, EC 1.1.1.1, 1.1.1.6, 1.1.1.71, 1.1.1.78
   H(+) + NADH(2-) + acetaldehyde <=> ethanol + NAD(+)  (intracellular)
   Genes: RCFBP_10307 or RCFBP_11485 or RCFBP_20867

21. Ethanol:NADP+ oxidoreductase, EC 1.1.1.1, 1.1.1.184, 1.1.1.191, 1.1.1.2, 1.1.1.21, 1.1.1.215, 1.1.1.263, 1.1.1.265, 1.1.1.283, 1.1.1.71, 1.1.1.72, 1.1.1.79, 1.1.1.91
   H(+) + NADPH + acetaldehyde <=> ethanol + NADP(+)  (intracellular)
   Genes: RCFBP_10307 or RCFBP_11485 or RCFBP_20867

22. ethanol:cytochrome c oxidoreductase, EC 1.1.2.8
   2 H(+) + 2 ferrocytochrome c + acetaldehyde <=> 2 ferricytochrome c + ethanol  (intracellular)
   Genes: RCFBP_10307 or RCFBP_11485 or RCFBP_20867

23. ethanol:cytochrome c oxidoreductase, EC 1.1.2.7
   2 H(+) + 2 a reduced cytochrome cL + acetaldehyde <=> ethanol + 2 Cytochrome cL  (intracellular)
   Genes: RCFBP_10307 or RCFBP_11485 or RCFBP_20867

24. D-Fructose-1,6-bisphosphate 1-phosphohydrolase, EC 3.1.3.11
   H2O + D-fructofuranose 1,6-bisphosphate(4-) <=> beta-D-fructofuranose 6-phosphate(2-) + phosphate  (intracellular)
   Genes: RCFBP_11268

25. alpha-D-Glucose 6-phosphate ketol-isomerase, EC 5.3.1.9
   beta-D-fructofuranose 6-phosphate(2-) <=> alpha-D-glucose 6-phosphate(2-)  (intracellular)
   Genes: RCFBP_11677

26. alpha-D-Glucose 1-phosphate 1,6-phosphomutase, EC 5.4.2.10, 5.4.2.2, 5.4.2.5, 5.4.2.6, 5.4.2.8
   alpha-D-glucose 6-phosphate(2-) <=> alpha-D-glucose 1-phosphate(2-)  (intracellular)
   Genes: RCFBP_20723

27. alpha-D-Glucose 6-phosphate ketol-isomerase, EC 5.1.3.15, 5.3.1.9
   alpha-D-glucose 6-phosphate(2-) <=> beta-D-glucose 6-phosphate(2-)  (intracellular)
   Genes: RCFBP_11677

28. D-glucose-6-phosphate aldose-ketose-isomerase, EC 5.3.1.9
   beta-D-fructofuranose 6-phosphate(2-) <=> beta-D-glucose 6-phosphate(2-)  (intracellular)
   Genes: RCFBP_11677

29. ATP:D-fructose-6-phosphate 1-phosphotransferase, EC 2.7.1.11
   H(+) + D-fructofuranose 1,6-bisphosphate(4-) + ADP <=> ATP + beta-D-fructofuranose 6-phosphate(2-)  (intracellular)
   Genes: RCFBP_11268

30. ADP:D-fructose-6-phosphate 1-phosphotransferase, EC 2.7.1.146
   H(+) + AMP + D-fructofuranose 1,6-bisphosphate(4-) <=> ADP + beta-D-fructofuranose 6-phosphate(2-)  (intracellular)
   Genes: RCFBP_11268

31. ATP:3-phospho-D-glycerate 1-phosphotransferase, EC 2.7.2.3
   3-phosphonato-D-glyceroyl phosphate(4-) + ADP <=> 3-phospho-D-glycerate + ATP  (intracellular)
   Genes: RCFBP_20903

Subsystem: Glycolysis / Gluconeogenesis